iAN840m (opencobra/cobratoolbox): Lysine degradation
Organism: an organism or community that the file does not name
4 reactions and 7 genes.

- CoA + NAD+ + 2 Oxoadipate => CO2_CO2 + Glutaryl CoA + Nicotinamide adenine dinucleotide reduced in the cytosol. glutaryl coA synthesis (EC 1.2.4.2, 2.3.1.61, 1.8.1.4), encoded by (kgd and lpd and sucB) or (kgd and lpdA and sucB).
- N6 Hydroxy L lysine + Acetyl CoA => N6 Acetyl N6 hydroxy L lysine + CoA in the cytosol. Acetyl CoA:N6 hydroxy L lysine 6 acetyltransferase (EC 2.3.1.102), encoded by iucB.
- 2 N6 Acetyl N6 hydroxy L lysine + 4 ATP_C10H12N5O13P3 + Citrate_C6H5O7 + 2 H2O_H2O => Aerobactin_C22H33N4O13 + 4 ADP_C10H12N5O10P2 + 8 H_H + 4 Phosphate_HO4P in the cytosol. citrate:N6 acetyl N6 hydroxy L lysine ligase (ADP forming) (EC 6.3.2.27), encoded by iucC.
- H_H + L Lysine + Nicotinamide adenine dinucleotide phosphate reduced + O2_O2 => N6 Hydroxy L lysine + H2O_H2O + NADP+ in the cytosol. L lysine,NADPH:oxygen oxidoreductase (6 hydroxylating) (EC 1.14.13.59), encoded by iucD.

Genes: iucB, iucC, iucD, kgd, lpd, sucB, lpdA